NL_bin_6_pep (JianfengLiu1/Biohydrogen_GEMs_iMeta): Pyruvate metabolism
Organism: an organism or community that the file does not name
7 reactions and 10 genes.
The model file names no subsystems; reactions are grouped by the subsystem or pathway that their identifiers have in BiGG, VMH, KEGG or MetaCyc, so a group may be only a fragment of its pathway.

1. Acetaldehyde dehydrogenase (acetylating) (ACALD), EC 1.2.1.10
   Acetaldehyde + CoA + NAD+ ⇌ Acetyl-CoA + H+ + NADH  (cytosol)
   Genes: NL_bin_6_GM000451
   Rhea 23288, 23289; KEGG R00228; MetaNetX MNXR95210

2. Phosphotransacetylase (PTAr), EC 2.3.1.8
   Acetyl-CoA + Phosphate ⇌ Acetyl phosphate + CoA  (cytosol)
   Genes: NL_bin_6_GM001165 or NL_bin_6_GM001508
   Rhea 19521, 19522; KEGG R00230; MetaNetX MNXR103319

3. Acetate kinase (ACKr), EC 2.7.2.1, 2.7.2.15
   Acetate + ATP ⇌ Acetyl phosphate + ADP  (cytosol)
   Genes: NL_bin_6_GM001179 or NL_bin_6_GM001572
   Rhea 11352, 11353; KEGG R00315; MetaNetX MNXR95269

4. 2-alpha-Hydroxyethylthiamine diphosphate lipoamide (ACLS_d)
   Hydroxy ethyl Thiamin diphosphate + Lipoamide ⇌ S-Acetyldihydrolipoamide + Thiamine diphosphate  (cytosol)
   Genes: NL_bin_6_GM001010 and NL_bin_6_GM001011

5. Sodium transport out via ABC system (NAabcO), EC 3.6.3.15, 3.6.3.7
   ATP [cytosol] + H2O [cytosol] + Sodium [cytosol] → ADP [cytosol] + H+ [cytosol] + Sodium [extracellular space] + Phosphate [cytosol]
   Genes: NL_bin_6_GM000519 or NL_bin_6_GM000556
   Rhea 14633, 14634; MetaNetX MNXR101802

6. Oxaloacetate decarboxylase (OAADC), EC 1.1.1.38, 1.1.1.40, 4.1.1.3
   H+ + Oxaloacetate → CO2 + Pyruvate  (cytosol)
   Genes: NL_bin_6_GM001392
   Rhea 15641, 15642; KEGG R00217; MetaNetX MNXR102097

7. Oxaloacetate decarboxylase sodium pump (OAADCS)
   H+ [cytosol] + 2 Sodium [cytosol] + Oxaloacetate [cytosol] → CO2 [cytosol] + 2 Sodium [periplasm] + Pyruvate [cytosol]
   Genes: NL_bin_6_GM001392
   MetaNetX MNXR102098